SRR9222196.asm1 (Gibbons-Lab/2021_microbiome_course_data): Galactose metabolism
Organism: an organism or community that the file does not name
4 reactions and 2 genes.
The model file names no subsystems; reactions are grouped by the subsystem or pathway that their identifiers have in BiGG, VMH, KEGG or MetaCyc, so a group may be only a fragment of its pathway.

reaction | equation | compartment | EC | gene rule | PMID
GAL6PI: Galactose-6-phosphate isomerase | D-Galactose 6-phosphate <=> D-Tagatose 6-phosphate | cytosol | - | k141_16_21 | -
CT6PT | CTP + D-Tagatose 6-phosphate => CDP + H+ + D-Tagatose 1,6-biphosphate | cytosol | - | k141_13_137 | -
UT6PT | D-Tagatose 6-phosphate + UTP => H+ + D-Tagatose 1,6-biphosphate + UDP | cytosol | - | k141_13_137 | -
GALT: Galactose 1 phosphate uridylyltransferase | Alpha-D-Galactose 1-phosphate + H+ + UTP <=> Diphosphate + UDPgalactose | cytosol | 2.7.7.10, 2.7.7.64 | - | -